AGORA2 Helicobacter pylori Cuz20: Lysine metabolism
Organism: Helicobacter pylori Cuz20
18 reactions and 12 genes.
Reactions are grouped by the subsystem they have in other AGORA2 strains.

reaction | equation | compartment | EC | gene rule | PMID
ACCOALYS2: Lysine biosynthesis AAA pathway 2/AcetylCoA to Lysine | N2-Acetyl-L-aminoadipyl-delta-phosphate + Nicotinamide adenine dinucleotide phosphate - reduced => N2-Acetyl-L-aminoadipate semialdehyde + Nicotinamide adenine dinucleotide phosphate + hydrogenphosphate | cytoplasm | - | HPCU_RS05915 or WP_000860919.1 | -
CELYSOR: N2-(D-1-carboxylethyl)-L-lysine:NADP+ oxidoreductase (L-lysine-forming) | Water + Lysopine + Nicotinamide adenine dinucleotide phosphate <=> proton + L-lysine + Nicotinamide adenine dinucleotide phosphate - reduced + Pyruvate | cytoplasm | - | HPCU_RS05755 or WP_000404515.1 | -
LYSDC: lysine decarboxylase | proton + L-lysine => 1,5-Diaminopentane + Carbon dioxide | cytoplasm | 4.1.1.18 | WP_001158564.1 or HPCU_RS05100 | -
DHDPS: dihydrodipicolinate synthase | L-Aspartate 4-semialdehyde + Pyruvate => 2,3-Dihydrodipicolinate + 2 Water + proton | cytoplasm | 4.3.3.7 | - | -
DHDPRy: dihydrodipicolinate reductase (NADPH) | 2,3-Dihydrodipicolinate + proton + Nicotinamide adenine dinucleotide phosphate - reduced => Nicotinamide adenine dinucleotide phosphate + 2,3,4,5-Tetrahydrodipicolinate | cytoplasm | 1.3.1.26 | - | -
26DAPLLAT: L,L-diaminopimelate aminotransferase | LL-2,6-Diaminoheptanedioate + 2-Oxoglutarate <=> L-glutamate + Water + proton + 2,3,4,5-Tetrahydrodipicolinate | cytoplasm | 2.6.1.83 | - | -
26DAPLLATi: L,L-diaminopimelate aminotransferase (irreversible) | L-glutamate + Water + proton + 2,3,4,5-Tetrahydrodipicolinate => LL-2,6-Diaminoheptanedioate + 2-Oxoglutarate | cytoplasm | - | - | -
DAPDA: N-acetyl-L,L-diaminopimelate deacetylase | Water + N6-Acetyl-LL-2,6-diaminoheptanedioate <=> LL-2,6-Diaminoheptanedioate + Acetate | cytoplasm | 3.5.1.47 | - | -
DAPE: diaminopimelate epimerase | LL-2,6-Diaminoheptanedioate <=> meso-2,6-Diaminoheptanedioate | cytoplasm | 5.1.1.7 | HPCU_RS02980 or WP_000232400.1 | -
DAPDC: diaminopimelate decarboxylase | meso-2,6-Diaminoheptanedioate + proton => Carbon dioxide + L-lysine | cytoplasm | 4.1.1.20 | - | -
ACEDIPIT: Acetyl-L,L-diaminopimelate aminotransferase | 2-Oxoglutarate + N6-Acetyl-LL-2,6-diaminoheptanedioate <=> N Acetyl L 2 amino 6 oxopimelate + L-glutamate | cytoplasm | 2.6.1.- | - | -
SACCRPOR: N6-(L-1,3-Dicarboxypropyl)-L-lysine:NAD+ oxidoreductase | Water + Nicotinamide adenine dinucleotide + L-saccharopinate(1-) <=> L-allysine + L-glutamate + proton + Nicotinamide adenine dinucleotide - reduced | cytoplasm | - | WP_014534324.1 | -
SDPTA: succinyldiaminopimelate transaminase | 2-Oxoglutarate + N-Succinyl-LL-2,6-diaminoheptanedioate <=> L-glutamate + N-Succinyl-2-L-amino-6-oxoheptanedioate | cytoplasm | 2.6.1.17 | - | -
L2A6OD2s: 2,3,4,5-Tetrahydrodipicolinate conversion to L-2-Amino-6-oxopimelate (spontaneous) | Water + proton + 2,3,4,5-Tetrahydrodipicolinate => L-2-Amino-6-oxopimelate | cytoplasm | - | - | -
L2A6ODs: L-2-Amino-6-oxopimelate conversion to 2,3,4,5-Tetrahydrodipicolinate (spontaneous) | L-2-Amino-6-oxopimelate => Water + proton + 2,3,4,5-Tetrahydrodipicolinate | cytoplasm | - | - | -
THDPS: tetrahydrodipicolinate succinylase | Water + Succinyl-CoA + 2,3,4,5-Tetrahydrodipicolinate => Coenzyme A + N-Succinyl-2-L-amino-6-oxoheptanedioate | cytoplasm | 2.3.1.117 | HPCU_RS03275 or HPCU_RS03275 | -
SDPDS: succinyl-diaminopimelate desuccinylase | Water + N-Succinyl-LL-2,6-diaminoheptanedioate => LL-2,6-Diaminoheptanedioate + Succinate | cytoplasm | 3.5.1.18 | HPCU_RS01320 | -
r0396: rxn01421 | 2-oxoadipate(2-) + Nicotinamide adenine dinucleotide + Ammonium <=> 2-aminomuconate(2-) + Water + proton + Nicotinamide adenine dinucleotide - reduced | cytoplasm | - | WP_001169329.1 | -

Genes: HPCU_RS05915, WP_000860919.1, HPCU_RS05755, WP_000404515.1, HPCU_RS02980, WP_000232400.1, WP_001158564.1, HPCU_RS05100, WP_014534324.1, HPCU_RS01320, HPCU_RS03275, WP_001169329.1